ecoli_k12-draft (kshitijtandon/fisabio-gapseq-workshop): Exchange and demand reactions
Organism: an organism or community that the file does not name
208 reactions.

Boundary reactions, extracellular space, leaves the system: H2O; NO; Nitrite; TRHL; Phosphate; L-Glutamate; D-Glucose; Heme; Mn2+; Zn2+; L-Lysine; L-Aspartate; Sulfate; L-Arginine; L-Glutamine; Ornithine; Choline; D-Ribose; L-Leucine; Galactose; Putrescine; L-Histidine; L-Proline; Co2+; Xylose; L-Valine; L-Threonine; Maltose; Nitrate; Taurine; L-Arabinose; Ni2+; Spermidine; H2S2O3; Thiamin; L-Isoleucine; Carnitine; BET; Vitamin B12; Ferrichrome; crotonobetaine; fe3; H+; Uracil; Cytidine; Uridine; Thymidine; XAN; Guanosine; L-Malate; Na+; Citrate; L-Alanine; L-Methionine; Riboflavin; L-Cysteine; L-Tyrosine; L-Phenylalanine; L-Serine; PAN; Inosine; Adenosine; NH3; Pyruvate; Glycolate; N-Acetyl-D-glucosamine; Neu5Ac; Acetate; 2-Oxoglutarate; D-Alanine; Arsenite; L-Asparagine; Ca2+; Cd2+; CELB; Cytosine; Cu2+; Fe2+; D-Fructose; Fumarate; GABA; GLUM; gamma-butyrobetaine; GLCN; D-Glucarate; Glucuronate; Glycerol-3-phosphate; Glycerol; Glycine; L-Inositol; K+; LACT; L-Lactate; Amylotriose; D-Mannose; Melibiose; D-Mannitol; Molybdate; Propionate; Puromycin; Melitose; L-Rhamnose; Salicin; Sorbitol; D-Serine; Succinate; Sucrose; L-Tryptophan; D-Galacturonate; Xanthosine; 2-keto-3-deoxygluconate; Allantoin; Butyrate; Ribitol; L-Fucose; L-Ascorbate; Cl-; Cyanate; Deoxyguanosine; D-Lactate; Deoxyuridine; Decanoate; ddca; Myristic acid; tetradecenoate; Palmitate; hexadecenoate; ocdca; octadecenoate; Hexanoate; octanoate; D-Galactonate; H2O2; H2; Hg2+; L-Idonate; kdo2-lipid a; Maltotetraose; Mg; BIOT; S-Adenosyl-L-methionine; Pb; 4-Hydroxyphenylacetate; D-Arabinose; CoA; Maltoheptaose; Maltodextrin; Nicotinamide; Benzoate; Xylitol.
Boundary reactions, extracellular space, leaves the system: 4-Hydroxybenzoate; Itaconate; Agmatine; NADP; mql7; Menaquinone 7; methymenaquinol 7; methylmenaquinone 7; Arsenate; Stachyose; GTP; Deoxycholate; Cholate; beta-Lactose; Lacto-N-biose; Maltotridecaose-e0; Maltooctaose-e0; Maltohexaose-e0; Maltoundecaose-e0; starch (n=27, 3xalpha1-6, 23xalpha1-4)-e0; starch (n=19, 3xalpha1-6, 15xalpha1-4)-e0; N-Acetyl-D-chondrosamine; 3alpha,12alpha-Dihydroxy-7-oxo-5beta-cholanate; Chenodiol; (3alpha,5beta)-3-hydroxy-7-oxocholan-24-oate; 6-deoxy-6-sulfo-D-glucopyranose; (S)-2,3-Dihydroxypropane-1-sulfonate-e0; Cellulose-e0; Xylan-b-1-4-e0; Glycogen; CO2; O2; 5-Methylthio-D-ribose; Urea; (R)-1,2-Propanediol; 1,2-Propanediol; Acetaldehyde; HCN; DMSO; Methyl sulfide; Ethanol; Formaldehyde; D-Glyceraldehyde; H2S; indol; Nitrous oxide; Propanal; (CH3)3NO; MTTL; Methane; CO; Methanol; N2; hn; n-Butanol; Acetone; 1,3-Propanediol.
Boundary reactions, cytosol, leaves the system: p-Cresol.